A KEGG organism pathway
Organism: Kocuria sp. KD4 (Prokaryotes > Bacteria > Actinomycetota > Kocuria)
Projected from a reference pathway through KEGG orthologs, so not all of it need apply to this organism.

## Reaction sequence 1
1) beta-D-Glucose 6-phosphate => D-Glucono-1,5-lactone 6-phosphate. beta-D-Glucose 6-phosphate + NADP+ <=> D-Glucono-1,5-lactone 6-phosphate + NADPH + H+ (R02736, EC 1.1.1.363, 1.1.1.49). Catalysed by glucose-6-phosphate 1-dehydrogenase: HBK84_06405. Alternatively: beta-D-Glucose 6-phosphate + NAD+ <=> D-Glucono-1,5-lactone 6-phosphate + NADH + H+ (R10907, EC 1.1.1.363). Catalysed by glucose-6-phosphate 1-dehydrogenase: HBK84_06405.
2) D-Glucono-1,5-lactone 6-phosphate => 6-Phospho-D-gluconate. D-Glucono-1,5-lactone 6-phosphate + H2O <=> 6-Phospho-D-gluconate (R02035, EC 3.1.1.31). Catalysed by 6-phosphogluconolactonase: pgl (HBK84_06395).
3) 6-Phospho-D-gluconate => D-Ribulose 5-phosphate. 6-Phospho-D-gluconate + NADP+ <=> D-Ribulose 5-phosphate + CO2 + NADPH + H+ (R01528, EC 1.1.1.44). Catalysed by 6-phosphogluconate dehydrogenase: gndA (HBK84_07730). Alternatively: 6-Phospho-D-gluconate + NAD+ <=> D-Ribulose 5-phosphate + CO2 + NADH + H+ (R10221, EC 1.1.1.343). Catalysed by 6-phosphogluconate dehydrogenase: gndA.
4) D-Ribulose 5-phosphate <=> D-Xylulose 5-phosphate (R01529, EC 5.1.3.1). Catalysed by ribulose-phosphate 3-epimerase: rpe (HBK84_06140).
5) From the product of step 3: D-Ribulose 5-phosphate <=> D-Ribose 5-phosphate. D-Ribose 5-phosphate <=> D-Ribulose 5-phosphate (R01056, EC 5.3.1.6). Catalysed by ribose 5-phosphate isomerase B: HBK84_05750.
6) D-Ribose 5-phosphate + D-Xylulose 5-phosphate <=> Sedoheptulose 7-phosphate + D-Glyceraldehyde 3-phosphate. Sedoheptulose 7-phosphate + D-Glyceraldehyde 3-phosphate <=> D-Ribose 5-phosphate + D-Xylulose 5-phosphate (R01641, EC 2.2.1.1). Catalysed by transketolase: HBK84_06420.
7) Sedoheptulose 7-phosphate + D-Glyceraldehyde 3-phosphate <=> D-Erythrose 4-phosphate + D-Fructose 6-phosphate (R08575, EC 2.2.1.2). Catalysed by transaldolase: tal (HBK84_06415).
8) D-Erythrose 4-phosphate + D-Xylulose 5-phosphate <=> D-Fructose 6-phosphate + D-Glyceraldehyde 3-phosphate. D-Fructose 6-phosphate + D-Glyceraldehyde 3-phosphate <=> D-Erythrose 4-phosphate + D-Xylulose 5-phosphate (R01067, EC 2.2.1.1). Catalysed by transketolase: HBK84_06420.
9) D-Fructose 6-phosphate <=> alpha-D-Glucose 6-phosphate. alpha-D-Glucose 6-phosphate <=> D-Fructose 6-phosphate (R13199, EC 5.3.1.9). Catalysed by glucose-6-phosphate isomerase: HBK84_06410.
10) alpha-D-Glucose 6-phosphate <=> beta-D-Glucose 6-phosphate (R02739, EC 5.3.1.9). Catalysed by glucose-6-phosphate isomerase: HBK84_06410.

## Reaction sequence 2
1) alpha-D-Glucose => alpha-D-Glucose 6-phosphate. Polyphosphate + alpha-D-Glucose <=> Polyphosphate + alpha-D-Glucose 6-phosphate (R02189, EC 2.7.1.63). Catalysed by polyphosphate glucokinase: HBK84_05620.
2) alpha-D-Glucose 6-phosphate <=> D-Fructose 6-phosphate. Reaction R13199 (HBK84_06410), as in step 9 of reaction sequence 1.
3) D-Fructose 6-phosphate => D-Fructose 1,6-bisphosphate. ATP + D-Fructose 6-phosphate <=> ADP + D-Fructose 1,6-bisphosphate (R00756, EC 2.7.1.11). Catalysed by ATP-dependent phosphofructokinase / diphosphate-dependent phosphofructokinase: HBK84_03155.
4) D-Fructose 1,6-bisphosphate <=> Glycerone phosphate + D-Glyceraldehyde 3-phosphate (R01068, EC 4.1.2.13). Catalysed by fructose-bisphosphate aldolase, class II: fbaA (HBK84_01075).
5) Glycerone phosphate <=> D-Glyceraldehyde 3-phosphate. D-Glyceraldehyde 3-phosphate <=> Glycerone phosphate (R01015, EC 5.3.1.1). Catalysed by triosephosphate isomerase (TIM): HBK84_06385.
6) D-Glyceraldehyde 3-phosphate <=> 3-Phospho-D-glyceroyl phosphate. D-Glyceraldehyde 3-phosphate + Orthophosphate + NAD+ <=> 3-Phospho-D-glyceroyl phosphate + NADH + H+ (R01061, EC 1.2.1.12). Catalysed by glyceraldehyde 3-phosphate dehydrogenase (phosphorylating): gap (HBK84_06375), HBK84_10530.
7) 3-Phospho-D-glyceroyl phosphate <=> 3-Phospho-D-glycerate. ATP + 3-Phospho-D-glycerate <=> ADP + 3-Phospho-D-glyceroyl phosphate (R01512, EC 2.7.2.3). Catalysed by phosphoglycerate kinase: HBK84_06380.
8) 3-Phospho-D-glycerate <=> 2-Phospho-D-glycerate. 2-Phospho-D-glycerate <=> 3-Phospho-D-glycerate (R01518, EC 5.4.2.11). Catalysed by 2,3-bisphosphoglycerate-dependent phosphoglycerate mutase: HBK84_10010.
9) 2-Phospho-D-glycerate <=> Phosphoenolpyruvate. 2-Phospho-D-glycerate <=> Phosphoenolpyruvate + H2O (R00658, EC 4.2.1.11). Catalysed by enolase 1/2/3: eno (HBK84_09480).
10) Phosphoenolpyruvate => Pyruvate. ATP + Pyruvate <=> ADP + Phosphoenolpyruvate (R00200, EC 2.7.1.40). Catalysed by pyruvate kinase: pyk (HBK84_06245).

## Reaction sequence 3
1) Acetyl-CoA + Oxaloacetate <=> Citrate. Citrate + CoA <=> Acetyl-CoA + H2O + Oxaloacetate (R00351, EC 2.3.3.1, 2.3.3.5). Catalysed by citrate synthase: HBK84_04385; 2-methylcitrate synthase: HBK84_08160.
2) Citrate => Isocitrate. Citrate <=> cis-Aconitate + H2O (R01325, EC 4.2.1.3). Catalysed by aconitate hydratase A / 2-methylisocitrate dehydratase: acnA (HBK84_07450). Then: Isocitrate <=> cis-Aconitate + H2O (R01900, EC 4.2.1.3). Catalysed by aconitate hydratase A / 2-methylisocitrate dehydratase: acnA. Alternatively: Citrate <=> Isocitrate (R01324, EC 4.2.1.3). Catalysed by aconitate hydratase A / 2-methylisocitrate dehydratase: acnA.
3) Isocitrate => 2-Oxoglutarate. Isocitrate + NADP+ <=> Oxalosuccinate + NADPH + H+ (R01899, EC 1.1.1.42). Catalysed by isocitrate dehydrogenase: HBK84_04265. Then: Oxalosuccinate <=> 2-Oxoglutarate + CO2 (R00268, EC 1.1.1.42). Catalysed by isocitrate dehydrogenase: HBK84_04265. Alternatively: Isocitrate + NADP+ <=> 2-Oxoglutarate + CO2 + NADPH + H+ (R00267, EC 1.1.1.42). Catalysed by isocitrate dehydrogenase: HBK84_04265.
4) 2-Oxoglutarate + Enzyme N6-(lipoyl)lysine => [Dihydrolipoyllysine-residue succinyltransferase] S-succinyldihydrolipoyllysine. 2-Oxoglutarate + Thiamin diphosphate <=> 3-Carboxy-1-hydroxypropyl-ThPP + CO2 (R00621, EC 1.2.4.2). Catalysed by multifunctional 2-oxoglutarate metabolism enzyme: HBK84_04895. Then: 3-Carboxy-1-hydroxypropyl-ThPP + Enzyme N6-(lipoyl)lysine <=> [Dihydrolipoyllysine-residue succinyltransferase] S-succinyldihydrolipoyllysine + Thiamin diphosphate (R03316, EC 1.2.4.2). Catalysed by multifunctional 2-oxoglutarate metabolism enzyme: HBK84_04895. Alternatively: 2-Oxoglutarate + Enzyme N6-(lipoyl)lysine <=> [Dihydrolipoyllysine-residue succinyltransferase] S-succinyldihydrolipoyllysine + CO2 (R01700, EC 1.2.4.2). Catalysed by multifunctional 2-oxoglutarate metabolism enzyme: HBK84_04895.
5) [Dihydrolipoyllysine-residue succinyltransferase] S-succinyldihydrolipoyllysine => Succinyl-CoA + Enzyme N6-(dihydrolipoyl)lysine. Succinyl-CoA + Enzyme N6-(dihydrolipoyl)lysine <=> CoA + [Dihydrolipoyllysine-residue succinyltransferase] S-succinyldihydrolipoyllysine (R02570, EC 2.3.1.61). Catalysed by multifunctional 2-oxoglutarate metabolism enzyme: HBK84_04895.
6) Enzyme N6-(dihydrolipoyl)lysine => Enzyme N6-(lipoyl)lysine. Enzyme N6-(dihydrolipoyl)lysine + NAD+ <=> Enzyme N6-(lipoyl)lysine + NADH + H+ (R07618, EC 1.8.1.4). Catalysed by dihydrolipoyl dehydrogenase: lpdA (HBK84_07575).
7) Succinyl-CoA <=> Succinate. ATP + Succinate + CoA <=> ADP + Orthophosphate + Succinyl-CoA (R00405, EC 6.2.1.5). Catalysed by succinyl-CoA synthetase alpha subunit: sucD (HBK84_09665); succinyl-CoA synthetase beta subunit: sucC (HBK84_09670).
8) Succinate <=> Fumarate. Quinone + Succinate <=> Hydroquinone + Fumarate (R02164, EC 1.3.5.1). Catalysed by succinate dehydrogenase flavoprotein subunit: HBK84_03970, HBK84_09545; succinate dehydrogenase iron-sulfur subunit: HBK84_01395, HBK84_03965, HBK84_09550; succinate dehydrogenase cytochrome b subunit: HBK84_01400, HBK84_03975, sdhC (HBK84_09535); succinate dehydrogenase membrane anchor subunit: HBK84_09540.
9) Fumarate <=> (S)-Malate. (S)-Malate <=> Fumarate + H2O (R01082, EC 4.2.1.2). Catalysed by fumarate hydratase, class II: HBK84_09290.
10) (S)-Malate => Oxaloacetate. (S)-Malate + NAD+ <=> Oxaloacetate + NADH + H+ (R00342, EC 1.1.1.37). Catalysed by malate dehydrogenase: HBK84_04255. Alternatively: (S)-Malate + Quinone <=> Oxaloacetate + Hydroquinone (R00361, EC 1.1.5.4). Catalysed by malate dehydrogenase (quinone): HBK84_05240.

## Reaction sequence 4 (genes listed for only part of it)
1) Oxaloacetate + Propanoyl-CoA <=> 2-Methylcitrate. 2-Methylcitrate + CoA <=> Propanoyl-CoA + Oxaloacetate + H2O (R00931, EC 2.3.3.5). Catalysed by 2-methylcitrate synthase: HBK84_08160.
2) 2-Methylcitrate => 2-Methyl-trans-aconitate. Reaction R11263. No gene is listed for this step.
3) 2-Methyl-trans-aconitate => (Z)-But-2-ene-1,2,3-tricarboxylate. Reaction R11264. No gene is listed for this step.
* Alternative to steps 2-3: 2-Methylcitrate => (Z)-But-2-ene-1,2,3-tricarboxylate. 2-Methylcitrate <=> (Z)-But-2-ene-1,2,3-tricarboxylate + H2O (R04424, EC 4.2.1.79). Catalysed by 2-methylcitrate dehydratase: HBK84_08150.
4) (Z)-But-2-ene-1,2,3-tricarboxylate <=> (2S,3R)-3-Hydroxybutane-1,2,3-tricarboxylate. (2S,3R)-3-Hydroxybutane-1,2,3-tricarboxylate <=> (Z)-But-2-ene-1,2,3-tricarboxylate + H2O (R04425, EC 4.2.1.99). Catalysed by aconitate hydratase A / 2-methylisocitrate dehydratase: acnA.
5) (2S,3R)-3-Hydroxybutane-1,2,3-tricarboxylate <=> Succinate. (2S,3R)-3-Hydroxybutane-1,2,3-tricarboxylate <=> Pyruvate + Succinate (R00409, EC 4.1.3.30). Catalysed by isocitrate/methylisocitrate lyase: aceA (HBK84_01230); methylisocitrate lyase: prpB (HBK84_08155).
6) Succinate <=> Fumarate. Reaction R02164 (HBK84_03970, HBK84_09545, HBK84_01395, HBK84_03965, HBK84_09550, HBK84_01400, HBK84_03975, sdhC, HBK84_09540), as in step 8 of reaction sequence 3.
7) Fumarate <=> (S)-Malate. Reaction R01082 (HBK84_09290), as in step 9 of reaction sequence 3.
8) (S)-Malate => Oxaloacetate. Reaction R00342 (HBK84_04255), as in step 10 of reaction sequence 3. Alternatively: Reaction R00361 (HBK84_05240), as in step 10 of reaction sequence 3.

## Reaction sequence 5
1) Acetyl-CoA + Oxaloacetate <=> Citrate. Reaction R00351 (HBK84_04385, HBK84_08160), as in step 1 of reaction sequence 3.
2) Citrate => cis-Aconitate. Reaction R01325 (acnA), as in step 2 of reaction sequence 3.
3) cis-Aconitate => Isocitrate. Reaction R01900 (acnA), as in step 2 of reaction sequence 3.
4) Isocitrate => Glyoxylate. Isocitrate <=> Succinate + Glyoxylate (R00479, EC 4.1.3.1). Catalysed by isocitrate/methylisocitrate lyase: aceA.
5) Acetyl-CoA + Glyoxylate <=> (S)-Malate. (S)-Malate + CoA <=> Acetyl-CoA + H2O + Glyoxylate (R00472, EC 2.3.3.9). Catalysed by malate synthase: aceB (HBK84_10575).
6) (S)-Malate <=> Oxaloacetate. Reaction R00342 (HBK84_04255), as in step 10 of reaction sequence 3.

## Reaction sequence 6
1) Glycine + Lipoylprotein <=> [Protein]-S8-aminomethyldihydrolipoyllysine + CO2 (R03425, EC 1.4.4.2). Catalysed by glycine cleavage system P protein (glycine dehydrogenase): gcvP (HBK84_03260).
2) [Protein]-S8-aminomethyldihydrolipoyllysine + Tetrahydrofolate <=> Dihydrolipoylprotein + 5,10-Methylenetetrahydrofolate + Ammonia (R04125, EC 2.1.2.10). Catalysed by glycine cleavage system T protein (aminomethyltransferase): gcvT (HBK84_03265).
3) Dihydrolipoylprotein => Lipoylprotein. Dihydrolipoylprotein + NAD+ <=> Lipoylprotein + NADH + H+ (R03815, EC 1.8.1.4). Catalysed by dihydrolipoyl dehydrogenase: lpdA.
4) From the substrate of step 2: Glycine + Tetrahydrofolate => Ammonia + 5,10-Methylenetetrahydrofolate. Glycine + Tetrahydrofolate + NAD+ <=> 5,10-Methylenetetrahydrofolate + Ammonia + CO2 + NADH + H+ (R01221, EC 1.4.1.27). Catalysed by glycine cleavage system P protein (glycine dehydrogenase): gcvP; dihydrolipoyl dehydrogenase: lpdA; glycine cleavage system T protein (aminomethyltransferase): gcvT; glycine cleavage system H protein: gcvH (HBK84_07980).

## Reaction sequence 7
1) 3-Phospho-D-glycerate => 3-Phosphonooxypyruvate. 3-Phospho-D-glycerate + NAD+ <=> 3-Phosphonooxypyruvate + NADH + H+ (R01513, EC 1.1.1.95). Catalysed by D-3-phosphoglycerate dehydrogenase / 2-oxoglutarate reductase: serA (HBK84_11105).
2) 3-Phosphonooxypyruvate => O-Phospho-L-serine. O-Phospho-L-serine + 2-Oxoglutarate <=> 3-Phosphonooxypyruvate + L-Glutamate (R04173, EC 2.6.1.52). Catalysed by phosphoserine aminotransferase: HBK84_09725.
3) O-Phospho-L-serine => L-Serine. O-Phospho-L-serine + H2O <=> L-Serine + Orthophosphate (R00582, EC 3.1.3.3). Catalysed by phosphoserine phosphatase: serB (HBK84_06550).

## Reaction sequence 8
1) Acetyl-CoA <=> Acetyl phosphate. Acetyl-CoA + Orthophosphate <=> CoA + Acetyl phosphate (R00230, EC 2.3.1.8). Catalysed by phosphate acetyltransferase: pta (HBK84_00825).
2) Acetyl phosphate <=> Acetate. ATP + Acetate <=> ADP + Acetyl phosphate (R00315, EC 2.7.2.1). Catalysed by acetate kinase: HBK84_00820.

## Reaction sequence 9 (genes listed for only part of it)
1) CO2 + D-Ribulose 1,5-bisphosphate => 3-Phospho-D-glycerate. Reaction R00024. No gene is listed for this step.
2) 3-Phospho-D-glycerate <=> 3-Phospho-D-glyceroyl phosphate. Reaction R01512 (HBK84_06380), as in step 7 of reaction sequence 2.
3) 3-Phospho-D-glyceroyl phosphate <=> D-Glyceraldehyde 3-phosphate. Reaction R01061 (gap, HBK84_10530), as in step 6 of reaction sequence 2.
4) D-Glyceraldehyde 3-phosphate <=> Glycerone phosphate. Reaction R01015 (HBK84_06385), as in step 5 of reaction sequence 2.
5) D-Glyceraldehyde 3-phosphate + Glycerone phosphate <=> D-Fructose 1,6-bisphosphate. Reaction R01068 (fbaA), as in step 4 of reaction sequence 2.
6) D-Fructose 1,6-bisphosphate => D-Fructose 6-phosphate. D-Fructose 1,6-bisphosphate + H2O <=> D-Fructose 6-phosphate + Orthophosphate (R00762, EC 3.1.3.11). Catalysed by fructose-1,6-bisphosphatase II: glpX (HBK84_09275).
7) D-Fructose 6-phosphate + D-Glyceraldehyde 3-phosphate <=> D-Erythrose 4-phosphate + D-Xylulose 5-phosphate. Reaction R01067 (HBK84_06420), as in step 8 of reaction sequence 1.
8) D-Erythrose 4-phosphate + Glycerone phosphate => Sedoheptulose 1,7-bisphosphate. Sedoheptulose 1,7-bisphosphate <=> Glycerone phosphate + D-Erythrose 4-phosphate (R01829, EC 4.1.2.13). Catalysed by fructose-bisphosphate aldolase, class II: fbaA.
9) From the product of step 7: D-Erythrose 4-phosphate + D-Fructose 6-phosphate <=> Sedoheptulose 7-phosphate + D-Glyceraldehyde 3-phosphate. Reaction R08575 (tal), as in step 7 of reaction sequence 1.
10) From the product of step 8: Sedoheptulose 1,7-bisphosphate => Sedoheptulose 7-phosphate. Reaction R01845. No gene is listed for this step.
11) Sedoheptulose 7-phosphate + D-Glyceraldehyde 3-phosphate <=> D-Ribose 5-phosphate + D-Xylulose 5-phosphate. Reaction R01641 (HBK84_06420), as in step 6 of reaction sequence 1.
12) D-Ribose 5-phosphate <=> D-Ribulose 5-phosphate. Reaction R01056 (HBK84_05750), as in step 5 of reaction sequence 1.
13) From the product of step 11: D-Xylulose 5-phosphate <=> D-Ribulose 5-phosphate. Reaction R01529 (rpe), as in step 4 of reaction sequence 1.
14) D-Ribulose 5-phosphate => D-Ribulose 1,5-bisphosphate. Reaction R01523. No gene is listed for this step.

## Reaction sequence 10 (genes listed for only part of it)
1) D-Ribulose 1,5-bisphosphate => 2-Phosphoglycolate + 3-Phospho-D-glycerate. Reaction R03140. No gene is listed for this step.
2) 2-Phosphoglycolate => Glycolate. Reaction R01334. No gene is listed for this step.
3) Glycolate + Oxygen => Glyoxylate + Hydrogen peroxide. Reaction R00475. No gene is listed for this step.
4) Hydrogen peroxide => Oxygen. 2 Hydrogen peroxide <=> Oxygen + 2 H2O (R00009, EC 1.11.1.6). Catalysed by catalase: HBK84_02865, HBK84_12105.
5) From the product of step 3: Glyoxylate + L-Glutamate => 2-Oxoglutarate + Glycine. Glycine + 2-Oxoglutarate <=> Glyoxylate + L-Glutamate (R00372, EC 2.6.1.44). Catalysed by alanine-glyoxylate transaminase / serine-glyoxylate transaminase / serine-pyruvate transaminase: HBK84_10710.
* Alternative to step 5: Glyoxylate => Glycine. L-Alanine + Glyoxylate <=> Pyruvate + Glycine (R00369, EC 2.6.1.44). Catalysed by alanine-glyoxylate transaminase / serine-glyoxylate transaminase / serine-pyruvate transaminase: HBK84_10710.
6) Glycine => L-Serine. 5,10-Methylenetetrahydrofolate + Glycine + H2O <=> Tetrahydrofolate + L-Serine (R00945, EC 2.1.2.1). Catalysed by glycine hydroxymethyltransferase: HBK84_09590.
7) L-Serine + Glyoxylate <=> Hydroxypyruvate + Glycine (R00588, EC 2.6.1.45). Catalysed by alanine-glyoxylate transaminase / serine-glyoxylate transaminase / serine-pyruvate transaminase: HBK84_10710.
8) Hydroxypyruvate => D-Glycerate. Reaction R01388 or R01392. No gene is listed for this step.
9) D-Glycerate => 3-Phospho-D-glycerate. Reaction R01514. No gene is listed for this step.
10) From the product of step 7: Glycine => Ammonia. Reaction R01221 (gcvP, lpdA, gcvT, gcvH), as in step 4 of reaction sequence 6.

## Further reactions
* Acetyl-CoA => Malonyl-CoA. ATP + Acetyl-CoA + HCO3- <=> ADP + Orthophosphate + Malonyl-CoA (R00742, EC 6.4.1.2). Catalysed by acetyl-CoA/propionyl-CoA/long-chain acyl-CoA carboxylase, biotin carboxylase, biotin carboxyl carrier protein: HBK84_09025, HBK84_11435.
* Propanoyl-CoA => (S)-Methylmalonyl-CoA. ATP + Propanoyl-CoA + HCO3- <=> ADP + Orthophosphate + (S)-Methylmalonyl-CoA (R01859, EC 6.4.1.3). Catalysed by acetyl-CoA/propionyl-CoA/long-chain acyl-CoA carboxylase, biotin carboxylase, biotin carboxyl carrier protein: HBK84_09025, HBK84_11435; propionyl-CoA/long-chain acyl-CoA carboxylase carboxyl transferase subunit: HBK84_08955.
* Crotonoyl-CoA <=> (S)-3-Hydroxybutanoyl-CoA. (S)-3-Hydroxybutanoyl-CoA <=> Crotonoyl-CoA + H2O (R03026, EC 4.2.1.150). Catalysed by short-chain-enoyl-CoA hydratase: HBK84_01255, HBK84_02795.
* Acetoacetyl-CoA <=> Acetyl-CoA. 2 Acetyl-CoA <=> CoA + Acetoacetyl-CoA (R00238, EC 2.3.1.9). Catalysed by acetyl-CoA C-acetyltransferase: HBK84_01295, HBK84_08915.
* Pyruvate => Oxaloacetate. ATP + Pyruvate + HCO3- <=> ADP + Orthophosphate + Oxaloacetate (R00344, EC 6.4.1.1). Catalysed by pyruvate carboxylase: HBK84_07950.
* Acetate => Acetyl-CoA. ATP + Acetate + CoA <=> AMP + Diphosphate + Acetyl-CoA (R00235, EC 6.2.1.1). Catalysed by acetyl-CoA synthetase: HBK84_01025, HBK84_01410, acs (HBK84_02445), HBK84_08815.
* 10-Formyltetrahydrofolate => 5,10-Methenyltetrahydrofolate. 5,10-Methenyltetrahydrofolate + H2O <=> 10-Formyltetrahydrofolate + H+ (R01655, EC 3.5.4.9). Catalysed by methylenetetrahydrofolate dehydrogenase (NADP+) / methenyltetrahydrofolate cyclohydrolase: HBK84_09585.
* 5,10-Methenyltetrahydrofolate => 5,10-Methylenetetrahydrofolate. 5,10-Methylenetetrahydrofolate + NADP+ <=> 5,10-Methenyltetrahydrofolate + NADPH (R01220, EC 1.5.1.5). Catalysed by methylenetetrahydrofolate dehydrogenase (NADP+) / methenyltetrahydrofolate cyclohydrolase: HBK84_09585.
* 5,10-Methylenetetrahydrofolate => 5-Methyltetrahydrofolate. 5-Methyltetrahydrofolate + NAD+ <=> 5,10-Methylenetetrahydrofolate + NADH + H+ (R07168, EC 1.5.1.54). Catalysed by methylenetetrahydrofolate reductase (NADH): HBK84_11280.
* Propanoyl-CoA => Propenoyl-CoA. Propanoyl-CoA + Oxygen <=> Propenoyl-CoA + Hydrogen peroxide (R12356, EC 1.3.3.6). Catalysed by acyl-CoA oxidase: HBK84_08925.
* 3-Oxopropanoate => Acetyl-CoA. 3-Oxopropanoate + CoA + NAD+ <=> Acetyl-CoA + CO2 + NADH + H+ (R00705, EC 1.2.1.18, 1.2.1.27). Catalysed by malonate-semialdehyde dehydrogenase (acetylating) / methylmalonate-semialdehyde dehydrogenase: HBK84_02705, HBK84_08830.
* 3-Oxopropanoate => Acetyl-CoA. 3-Oxopropanoate + CoA + NADP+ <=> Acetyl-CoA + CO2 + NADPH + H+ (R00706, EC 1.2.1.18). Catalysed by malonate-semialdehyde dehydrogenase (acetylating) / methylmalonate-semialdehyde dehydrogenase: HBK84_02705, HBK84_08830.
* L-Serine => O-Acetyl-L-serine. L-Serine + Acetyl-CoA <=> O-Acetyl-L-serine + CoA (R00586, EC 2.3.1.30). Catalysed by serine O-acetyltransferase: cysE (HBK84_07725).
* D-Ribose 5-phosphate <=> 5-Phospho-alpha-D-ribose 1-diphosphate. ATP + D-Ribose 5-phosphate <=> AMP + 5-Phospho-alpha-D-ribose 1-diphosphate (R01049, EC 2.7.6.1). Catalysed by ribose-phosphate pyrophosphokinase: HBK84_09125.
* Pyruvate => Acetyl-CoA. Pyruvate + CoA + NAD+ <=> Acetyl-CoA + CO2 + NADH + H+ (R00209, EC 1.2.1.104). Catalysed by pyruvate dehydrogenase E1 component: aceE (HBK84_05600), aceE (HBK84_10555); dihydrolipoyl dehydrogenase: lpdA; pyruvate dehydrogenase E2 component (dihydrolipoyllysine-residue acetyltransferase): sucB (HBK84_07580).
* Butanoyl-CoA => Crotonoyl-CoA. Butanoyl-CoA + FAD <=> FADH2 + Crotonoyl-CoA (R01175, EC 1.3.3.6). Catalysed by acyl-CoA oxidase: HBK84_08925.
* (S)-3-Hydroxybutanoyl-CoA <=> Acetoacetyl-CoA. (S)-3-Hydroxybutanoyl-CoA + NADP+ <=> Acetoacetyl-CoA + NADPH + H+ (R01976, EC 1.1.1.157). Catalysed by 3-hydroxybutyryl-CoA dehydrogenase: HBK84_01250, HBK84_02790, HBK84_10460.
* 2-Oxoglutarate => Succinyl-CoA. 2-Oxoglutarate + CoA + NAD+ <=> Succinyl-CoA + CO2 + NADH + H+ (R08549, EC 1.2.1.105). Catalysed by dihydrolipoyl dehydrogenase: lpdA; multifunctional 2-oxoglutarate metabolism enzyme: HBK84_04895.
* alpha-D-Glucose 6-phosphate <=> beta-D-Fructose 6-phosphate (R02740, EC 5.3.1.9). Catalysed by glucose-6-phosphate isomerase: HBK84_06410.
* L-Serine => Ammonia + Pyruvate. L-Serine <=> Pyruvate + Ammonia (R00220, EC 4.3.1.17, 4.3.1.19). Catalysed by L-serine dehydratase: HBK84_00295; threonine dehydratase: HBK84_09410.
* Formate => CO2. Formate + NAD+ <=> H+ + CO2 + NADH (R00519, EC 1.17.1.9). Catalysed by formate dehydrogenase major subunit: HBK84_04115, HBK84_04120; formate dehydrogenase iron-sulfur subunit: HBK84_04125.
* D-Gluconic acid => 6-Phospho-D-gluconate. ATP + D-Gluconic acid <=> ADP + 6-Phospho-D-gluconate (R01737, EC 2.7.1.12). Catalysed by gluconokinase: HBK84_10985; gluconokinase: HBK84_01360.
* Formaldehyde => Formate. Formaldehyde + NAD+ + H2O <=> Formate + NADH + H+ (R00604, EC 1.2.1.46). Catalysed by glutathione-independent formaldehyde dehydrogenase: HBK84_11690.
* Formamide => Formate + Ammonia. Formamide + H2O <=> Formate + Ammonia (R00524, EC 3.5.1.49). Catalysed by formamidase: HBK84_12250.

Name of this pathway: Carbon metabolism - Kocuria sp. KD4
KEGG pathway kod01200
Class: Pathway map

Carbon metabolism is the most basic aspect of life. This map presents an overall view of central carbon metabolism, where the number of carbons is shown for each compound denoted by a circle, excluding a cofactor (CoA, CoM, THF, or THMPT) that is replaced by an asterisk. The map contains carbon utilization pathways of glycolysis (map00010), pentose phosphate pathway (map00030), and citrate cycle (map00020), and six known carbon fixation pathways (map00710 and map00720) as well as some pathways of methane metabolism (map00680). The six carbon fixation pathways are: (1) reductive pentose phosphate cycle (Calvin cycle) in plants and cyanobacteria that perform oxygenic photosynthesis, (2) reductive citrate cycle in photosynthetic green sulfur bacteria and some chemolithoautotrophs, (3) 3-hydroxypropionate bi-cycle in photosynthetic green nonsulfur bacteria, two variants of 4-hydroxybutyrate pathways in Crenarchaeota called (4) hydroxypropionate-hydroxybutyrate cycle and (5) dicarboxylate-hydroxybutyrate cycle, and (6) reductive acetyl-CoA pathway in methanogenic bacteria.

## Modules complete in this genome
* Serine biosynthesis, glycerate-3P => serine (M00020)
* Cysteine biosynthesis, serine => cysteine (M00021)
* Citrate cycle, first carbon oxidation, oxaloacetate => 2-oxoglutarate (M00010)
* Citrate cycle, second carbon oxidation, 2-oxoglutarate => oxaloacetate (M00011)
* Glyoxylate cycle (M00012)
* Glycolysis, core module involving three-carbon compounds (M00002)
* Pentose phosphate pathway (Pentose phosphate cycle) (M00004)
* PRPP biosynthesis, ribose-5P => PRPP (M00005)
* Pentose phosphate pathway, oxidative phase, glucose-6P => ribulose-5P (M00006)
* Glycolysis (Embden-Meyerhof pathway), glucose => pyruvate (M00001)
* Pentose phosphate pathway, non-oxidative phase, fructose-6P => ribose-5P (M00007)
* Citrate cycle (TCA cycle, Krebs cycle) (M00009)
* Glycine cleavage system (M00621)
* Phosphate acetyltransferase-acetate kinase pathway, acetyl-CoA => acetate (M00579)
* Pyruvate oxidation, pyruvate => acetyl-CoA (M00307)
* Methylcitrate cycle (M00982)
